Integrated stress response (ISR) signaling pathway - Streptomyces lydicus 103
KEGG pathway slc04156
Organism: Streptomyces lydicus 103 (Prokaryotes > Bacteria > Actinomycetota > Streptomyces)
Projected from a reference pathway through KEGG orthologs, so not all of it need apply to this organism.
Only part of this genome's gene assignments is listed here.
Class: Cellular Processes > Cell growth and death

Genes:
  SL103_02485: chaperonin GroL [K04077; EC 5.6.1.7]
  SL103_02095: tRNA Met [K14230]
  SL103_06805: tRNA Met [K14230]
  SL103_23680: tRNA Met [K14230]
  SL103_29800: tRNA Met [K14230]
  SL103_29810: tRNA Met [K14230]
  SL103_34805: tRNA Met [K14230]
